De Novo Triacylglycerol Biosynthesis TG(22:4(7Z,10Z,13Z,16Z)/18:3(9Z,12Z,15Z)/22:5(7Z,10Z,13Z,16Z,19Z)) (SMP0025394, PW026269)

Organism: Homo sapiens
Category: Metabolic

Summary
A triglyceride (TG, triacylglycerol, TAG, or triacylglyceride) is an ester derived from glycerol and three fatty acids. Triglycerides are the main constituents of body fat in humans and other animals, as well as vegetable fat. They are also present in the blood to enable the bidirectional transference of adipose fat and blood glucose from the liver, and are a major component of human skin oils. (Wikipedia) De novo biosynthesis of triglycerides is also known as the phosphatidic acid pathway, and it is mainly associated with the liver and adipose tissue. All membrane-localized enzymes are coloured dark green in the image. First, dihydroxyacetone phosphate (or glycerone phosphate) from glycolysis is used by the cytosolic enzyme glycerol-3-phosphate dehydrogenase [NAD(+)] to synthesize sn-glycerol 3-phosphate. Second, the mitochondrial outer membrane enzyme glycerol-3-phosphate acyltransferase esterifies an acyl-group to the sn-1 position of sn-glycerol 3-phosphate to form 1-acyl-sn-glycerol 3-phosphate (lysophosphatidic acid or LPA). The next three steps are localized to the endoplasmic reticulum membrane. The enzyme 1-acyl-sn-glycerol-3-phosphate acyltransferase converts LPA into phosphatidic acid (1,2-diacyl-sn-glycerol 3-phosphate) by esterifying an acyl-group to the sn-2 position of the glycerol backbone. Next, magnesium-dependent phosphatidate phosphatase catalyzes the conversion of phosphatidic acid into diacylglycerol. Last, the enzyme diacylglycerol O-acyltransferase synthesizes triacylglycerol from diacylglycerol and a fatty acyl-CoA.

Proteins
Glycerol-3-phosphate acyltransferase 1, mitochondrial (GPAM, Q9HCL2); Glycerol-3-phosphate dehydrogenase [NAD(+)], cytoplasmic (GPD1, P21695); 1-acyl-sn-glycerol-3-phosphate acyltransferase alpha (AGPAT1, Q99943); Diacylglycerol O-acyltransferase 1 (DGAT1, O75907); Phosphatidate phosphatase LPIN1 (LPIN1, Q14693)

Metabolites
Adrenoyl-CoA; Clupanodonoyl-CoA; Coenzyme A; DG(22:4(7Z,10Z,13Z,16Z)/18:3(9Z,12Z,15Z)/0:0); Dihydroxyacetone phosphate; Glycerol 3-phosphate; Hydrogen Ion; LPA(22:4(7Z,10Z,13Z,16Z)/0:0); NAD; NADH; PA(22:4(7Z,10Z,13Z,16Z)/18:3(9Z,12Z,15Z)); Phosphate; TG(22:4(7Z,10Z,13Z,16Z)/18:3(9Z,12Z,15Z)/22:5(7Z,10Z,13Z,16Z,19Z)); Water; alpha-Linolenoyl-CoA

Reactions and transport
1. NADH + Dihydroxyacetone phosphate + Hydrogen Ion => NAD + Glycerol 3-phosphate; catalysed by Glycerol-3-phosphate dehydrogenase [NAD(+)], cytoplasmic (GPD1)
2. Glycerol 3-phosphate + Adrenoyl-CoA => Coenzyme A + LPA(22:4(7Z,10Z,13Z,16Z)/0:0); catalysed by Glycerol-3-phosphate acyltransferase 1, mitochondrial (GPAM)
3. LPA(22:4(7Z,10Z,13Z,16Z)/0:0) + alpha-Linolenoyl-CoA => Coenzyme A + PA(22:4(7Z,10Z,13Z,16Z)/18:3(9Z,12Z,15Z)); catalysed by 1-acyl-sn-glycerol-3-phosphate acyltransferase alpha (AGPAT1)
4. Water + PA(22:4(7Z,10Z,13Z,16Z)/18:3(9Z,12Z,15Z)) => DG(22:4(7Z,10Z,13Z,16Z)/18:3(9Z,12Z,15Z)/0:0) + Phosphate; catalysed by Phosphatidate phosphatase LPIN1 (LPIN1)
5. Clupanodonoyl-CoA + DG(22:4(7Z,10Z,13Z,16Z)/18:3(9Z,12Z,15Z)/0:0) => Coenzyme A + TG(22:4(7Z,10Z,13Z,16Z)/18:3(9Z,12Z,15Z)/22:5(7Z,10Z,13Z,16Z,19Z)); catalysed by Diacylglycerol O-acyltransferase 1 (DGAT1)

Linked pathways
Glycolysis via Dihydroxyacetone phosphate

References
PMID 18238778, PMID 21873652, PMID 16214399, PMID 8944226, PMID 24549054, PMID 7772607, PMID 14702039, PMID 17974005